A KEGG organism pathway
Organism: Pseudopedobacter saltans (Prokaryotes > Bacteria > Bacteroidota > Pseudopedobacter)
Genes are placed on KEGG's reference pathway by orthology. The organism may not use every step.

## Reaction sequence 1
Step 1: L-Glutamate => L-Glutamyl-tRNA(Glu). tRNA(Glu) + L-Glutamate + ATP <=> L-Glutamyl-tRNA(Glu) + Diphosphate + AMP (R05578, EC 6.1.1.17). Catalysed by glutamyl-tRNA synthetase: Pedsa_2827.
Step 2: L-Glutamyl-tRNA(Glu) => (S)-4-Amino-5-oxopentanoate. L-Glutamyl-tRNA(Glu) + NADPH + H+ <=> (S)-4-Amino-5-oxopentanoate + tRNA(Glu) + NADP+ (R04109, EC 1.2.1.70). Catalysed by glutamyl-tRNA reductase: Pedsa_0221.
Step 3: (S)-4-Amino-5-oxopentanoate => 5-Aminolevulinate. 5-Aminolevulinate <=> (S)-4-Amino-5-oxopentanoate (R02272, EC 5.4.3.8). Catalysed by glutamate-1-semialdehyde 2,1-aminomutase: Pedsa_0224.
Step 4: 5-Aminolevulinate => Porphobilinogen. 2 5-Aminolevulinate <=> Porphobilinogen + 2 H2O (R00036, EC 4.2.1.24). Catalysed by porphobilinogen synthase: Pedsa_0223.
Step 5: Porphobilinogen => Hydroxymethylbilane. 4 Porphobilinogen + H2O <=> Hydroxymethylbilane + 4 Ammonia (R00084, EC 2.5.1.61). Catalysed by hydroxymethylbilane synthase: Pedsa_0222.
Step 6: Hydroxymethylbilane => Uroporphyrinogen III. Hydroxymethylbilane <=> Uroporphyrinogen III + H2O (R03165, EC 4.2.1.75). Catalysed by uroporphyrinogen-III synthase: Pedsa_2523.
Step 7: Uroporphyrinogen III => Coproporphyrinogen III. Uroporphyrinogen III <=> Coproporphyrinogen III + 4 CO2 (R03197, EC 4.1.1.37). Catalysed by uroporphyrinogen decarboxylase: Pedsa_0228.
Step 8: Coproporphyrinogen III => Protoporphyrinogen IX. Coproporphyrinogen III + Oxygen <=> Protoporphyrinogen IX + 2 CO2 + 2 H2O (R03220, EC 1.3.3.3). Catalysed by coproporphyrinogen III oxidase: Pedsa_0199. Alternatively: Coproporphyrinogen III + 2 S-Adenosyl-L-methionine <=> Protoporphyrinogen IX + 2 CO2 + 2 L-Methionine + 2 5'-Deoxyadenosine (R06895, EC 1.3.98.3). Catalysed by oxygen-independent coproporphyrinogen III oxidase: Pedsa_0375.
Step 9: Protoporphyrinogen IX => Protoporphyrin. Protoporphyrinogen IX + 3 Acceptor <=> Protoporphyrin + 3 Reduced acceptor (R12605, EC 1.3.99.-). Catalysed by protoporphyrinogen IX oxidase: Pedsa_0229.
Step 10: Protoporphyrin => Heme. Protoporphyrin + Fe2+ <=> Heme + 2 H+ (R00310, EC 4.98.1.1). Catalysed by protoporphyrin/coproporphyrin ferrochelatase: Pedsa_3840.

## Reaction sequence 2 (genes listed for only part of it)
Step 1: GTP => Formamidopyrimidine nucleoside triphosphate. GTP + H2O <=> Formamidopyrimidine nucleoside triphosphate (R00428, EC 3.5.4.16). Catalysed by GTP cyclohydrolase IA: Pedsa_2884.
Step 2: Formamidopyrimidine nucleoside triphosphate => 2,5-Diaminopyrimidine nucleoside triphosphate. Formamidopyrimidine nucleoside triphosphate + H2O <=> 2,5-Diaminopyrimidine nucleoside triphosphate + Formate (R05046, EC 3.5.4.16). Catalysed by GTP cyclohydrolase IA: Pedsa_2884.
Step 3: 2,5-Diaminopyrimidine nucleoside triphosphate <=> 2,5-Diamino-6-(5'-triphosphoryl-3',4'-trihydroxy-2'-oxopentyl)-amino-4-oxopyrimidine (R05048, EC 3.5.4.16). Catalysed by GTP cyclohydrolase IA: Pedsa_2884.
Step 4: 2,5-Diamino-6-(5'-triphosphoryl-3',4'-trihydroxy-2'-oxopentyl)-amino-4-oxopyrimidine => 7,8-Dihydroneopterin 3'-triphosphate. 7,8-Dihydroneopterin 3'-triphosphate + H2O <=> 2,5-Diamino-6-(5'-triphosphoryl-3',4'-trihydroxy-2'-oxopentyl)-amino-4-oxopyrimidine (R04639, EC 3.5.4.16). Catalysed by GTP cyclohydrolase IA: Pedsa_2884.
Step 5: 7,8-Dihydroneopterin 3'-triphosphate => Dihydroneopterin phosphate. Reaction R04638. No gene is listed for this step.
Step 6: Dihydroneopterin phosphate => 7,8-Dihydroneopterin. Reaction R04621. No gene is listed for this step.
- Alternative to steps 5-6: 7,8-Dihydroneopterin 3'-triphosphate => 7,8-Dihydroneopterin. 7,8-Dihydroneopterin 3'-triphosphate + 3 H2O <=> 7,8-Dihydroneopterin + 3 Orthophosphate (R04620, EC 3.1.3.1). Catalysed by alkaline phosphatase: Pedsa_1511.
Step 7: 7,8-Dihydroneopterin => 6-(Hydroxymethyl)-7,8-dihydropterin. 7,8-Dihydroneopterin <=> Glycolaldehyde + 6-(Hydroxymethyl)-7,8-dihydropterin (R03504, EC 4.1.2.25). Catalysed by 7,8-dihydroneopterin aldolase/epimerase/oxygenase: Pedsa_1477.
Step 8: 6-(Hydroxymethyl)-7,8-dihydropterin => 6-Hydroxymethyl-7,8-dihydropterin diphosphate. ATP + 6-(Hydroxymethyl)-7,8-dihydropterin <=> AMP + 6-Hydroxymethyl-7,8-dihydropterin diphosphate (R03503, EC 2.7.6.3). Catalysed by 2-amino-4-hydroxy-6-hydroxymethyldihydropteridine diphosphokinase: Pedsa_2103.
Step 9: From the product of step 7: 6-(Hydroxymethyl)-7,8-dihydropterin => Dihydropteroate. 6-(Hydroxymethyl)-7,8-dihydropterin + 4-Aminobenzoate <=> Dihydropteroate + H2O (R03066, EC 2.5.1.15). Catalysed by dihydropteroate synthase: Pedsa_3680.
Step 10: From the product of step 8: 6-Hydroxymethyl-7,8-dihydropterin diphosphate => Dihydropteroate. 6-Hydroxymethyl-7,8-dihydropterin diphosphate + 4-Aminobenzoate <=> Diphosphate + Dihydropteroate (R03067, EC 2.5.1.15). Catalysed by dihydropteroate synthase: Pedsa_3680.
Step 11: Dihydropteroate => Dihydrofolate. ATP + Dihydropteroate + L-Glutamate <=> ADP + Orthophosphate + Dihydrofolate (R02237, EC 6.3.2.12, 6.3.2.17). Catalysed by dihydrofolate synthase / folylpolyglutamate synthase: Pedsa_1924.
Step 12: Dihydrofolate <=> Tetrahydrofolate. Tetrahydrofolate + NAD+ <=> Dihydrofolate + NADH + H+ (R00936, EC 1.5.1.3). Catalysed by dihydrofolate reductase: Pedsa_2045. Alternatively: Tetrahydrofolate + NADP+ <=> Dihydrofolate + NADPH + H+ (R00939, EC 1.5.1.3). Catalysed by dihydrofolate reductase: Pedsa_2045.

## Reaction sequence 3
Step 1: L-Aspartate => Iminoaspartate. L-Aspartate + Oxygen <=> Iminoaspartate + Hydrogen peroxide (R00481, EC 1.4.3.16). Catalysed by L-aspartate oxidase: Pedsa_3020. Alternatively: L-Aspartate + NAD+ <=> Iminoaspartate + NADH + H+ (R07410, EC 1.4.1.21). Catalysed by aspartate dehydrogenase: Pedsa_0313. Alternatively: L-Aspartate + NADP+ <=> Iminoaspartate + NADPH + H+ (R07407, EC 1.4.1.21). Catalysed by aspartate dehydrogenase: Pedsa_0313.
Step 2: Iminoaspartate => Quinolinate. Quinolinate + 2 H2O + Orthophosphate <=> Iminoaspartate + Glycerone phosphate (R04292, EC 2.5.1.72). Catalysed by quinolinate synthase: Pedsa_3019.
Step 3: Quinolinate => Nicotinate D-ribonucleotide. Nicotinate D-ribonucleotide + Diphosphate + CO2 <=> Quinolinate + 5-Phospho-alpha-D-ribose 1-diphosphate (R03348, EC 2.4.2.19). Catalysed by nicotinate-nucleotide pyrophosphorylase (carboxylating): Pedsa_2034.
Step 4: Nicotinate D-ribonucleotide => Deamino-NAD+. ATP + Nicotinate D-ribonucleotide <=> Diphosphate + Deamino-NAD+ (R03005, EC 2.7.7.18). Catalysed by nicotinate-nucleotide adenylyltransferase: Pedsa_2743.
Step 5: Deamino-NAD+ => NAD+. ATP + Deamino-NAD+ + L-Glutamine + H2O <=> AMP + Diphosphate + NAD+ + L-Glutamate (R00257, EC 6.3.5.1). Catalysed by NAD+ synthase (glutamine-hydrolysing): Pedsa_2498.

## Reaction sequence 4
Step 1: Chorismate => 3-[(1-Carboxyvinyl)oxy]benzoate. Chorismate <=> 3-[(1-Carboxyvinyl)oxy]benzoate + H2O (R10666, EC 4.2.1.151). Catalysed by chorismate dehydratase: Pedsa_1151.
Step 2: 3-[(1-Carboxyvinyl)oxy]benzoate => 6-Amino-6-deoxyfutalosine. S-Adenosyl-L-methionine + 3-[(1-Carboxyvinyl)oxy]benzoate + H2O <=> 6-Amino-6-deoxyfutalosine + L-Methionine + HCO3- (R10667, EC 2.5.1.120). Catalysed by aminodeoxyfutalosine synthase: Pedsa_1153.
Step 3: 6-Amino-6-deoxyfutalosine => Futalosine. 6-Amino-6-deoxyfutalosine + H2O <=> Futalosine + Ammonia (R10695, EC 3.5.4.40). Catalysed by aminodeoxyfutalosine deaminase: Pedsa_3264.
Step 4: Futalosine => Dehypoxanthine futalosine. Futalosine + H2O <=> Dehypoxanthine futalosine + Hypoxanthine (R08587, EC 3.2.2.26). Catalysed by futalosine hydrolase: Pedsa_2886.
Step 5: Dehypoxanthine futalosine => Cyclic dehypoxanthine futalosine. Dehypoxanthine futalosine + S-Adenosyl-L-methionine <=> Cyclic dehypoxanthine futalosine + 5'-Deoxyadenosine + L-Methionine (R08588, EC 1.21.98.1). Catalysed by cyclic dehypoxanthinyl futalosine synthase: Pedsa_0989.
Step 6: Cyclic dehypoxanthine futalosine => 1,4-Dihydroxy-6-naphthoate. Cyclic dehypoxanthine futalosine <=> 1,4-Dihydroxy-6-naphthoate + Glycerone (R08589, EC 4.1.99.29). Catalysed by 5,8-dihydroxy-2-naphthoate synthase: Pedsa_2887.

## Reaction sequence 5
Step 1: UMP <=> UDP. ATP + UMP <=> ADP + UDP (R00158, EC 2.7.4.22). Catalysed by uridylate kinase: Pedsa_3167.
Step 2: UDP <=> UTP. ATP + UDP <=> ADP + UTP (R00156, EC 2.7.4.6). Catalysed by nucleoside-diphosphate kinase: Pedsa_3605.
Step 3: UTP => CTP. ATP + UTP + Ammonia <=> ADP + Orthophosphate + CTP (R00571, EC 6.3.4.2). Catalysed by CTP synthase: Pedsa_1068. Alternatively: ATP + UTP + L-Glutamine + H2O <=> ADP + Orthophosphate + CTP + L-Glutamate (R00573, EC 6.3.4.2). Catalysed by CTP synthase: Pedsa_1068.
Step 4: CTP <=> CDP. ATP + CDP <=> ADP + CTP (R00570, EC 2.7.4.6). Catalysed by nucleoside-diphosphate kinase: Pedsa_3605.

## Reaction sequence 6
Step 1: Pantothenate => D-4'-Phosphopantothenate. ATP + Pantothenate <=> ADP + D-4'-Phosphopantothenate (R03018, EC 2.7.1.33). Catalysed by type III pantothenate kinase: Pedsa_3215.
Step 2: D-4'-Phosphopantothenate => (R)-4'-Phosphopantothenoyl-L-cysteine. CTP + D-4'-Phosphopantothenate + L-Cysteine <=> CMP + Diphosphate + (R)-4'-Phosphopantothenoyl-L-cysteine (R04231, EC 6.3.2.5). Catalysed by phosphopantothenoylcysteine decarboxylase / phosphopantothenate---cysteine ligase: Pedsa_0347.
Step 3: (R)-4'-Phosphopantothenoyl-L-cysteine => Pantetheine 4'-phosphate. (R)-4'-Phosphopantothenoyl-L-cysteine <=> Pantetheine 4'-phosphate + CO2 (R03269, EC 4.1.1.36). Catalysed by phosphopantothenoylcysteine decarboxylase / phosphopantothenate---cysteine ligase: Pedsa_0347.
Step 4: Pantetheine 4'-phosphate => Dephospho-CoA. ATP + Pantetheine 4'-phosphate <=> Diphosphate + Dephospho-CoA (R03035, EC 2.7.7.3). Catalysed by pantetheine-phosphate adenylyltransferase: Pedsa_0216.
Step 5: Dephospho-CoA => CoA. ATP + Dephospho-CoA <=> ADP + CoA (R00130, EC 2.7.1.24). Catalysed by dephospho-CoA kinase: Pedsa_2080.

## Reaction sequence 7
Step 1: Pimeloyl-[acyl-carrier protein] => 8-Amino-7-oxononanoate. Pimeloyl-[acyl-carrier protein] + L-Alanine <=> 8-Amino-7-oxononanoate + Acyl-carrier protein + CO2 (R10124, EC 2.3.1.47). Catalysed by 8-amino-7-oxononanoate synthase: Pedsa_3337.
Step 2: New starting compound: Pimeloyl-CoA => 8-Amino-7-oxononanoate. Pimeloyl-CoA + L-Alanine <=> 8-Amino-7-oxononanoate + CoA + CO2 (R03210, EC 2.3.1.47). Catalysed by 8-amino-7-oxononanoate synthase: Pedsa_3337.
Step 3: 8-Amino-7-oxononanoate => 7,8-Diaminononanoate. S-Adenosyl-L-methionine + 8-Amino-7-oxononanoate <=> S-Adenosyl-4-methylthio-2-oxobutanoate + 7,8-Diaminononanoate (R03231, EC 2.6.1.62). Catalysed by adenosylmethionine---8-amino-7-oxononanoate aminotransferase: Pedsa_3334.
Step 4: 7,8-Diaminononanoate => Dethiobiotin. ATP + 7,8-Diaminononanoate + CO2 <=> ADP + Orthophosphate + Dethiobiotin (R03182, EC 6.3.3.3). Catalysed by dethiobiotin synthetase: Pedsa_3336.
Step 5: Dethiobiotin => Biotin. Dethiobiotin + Sulfur donor + 2 S-Adenosyl-L-methionine + 2 e- + 2 H+ <=> Biotin + 2 L-Methionine + 2 5'-Deoxyadenosine (R01078, EC 2.8.1.6). Catalysed by biotin synthase: Pedsa_3335.

## Reaction sequence 8
Step 1: IMP => N6-(1,2-Dicarboxyethyl)-AMP. GTP + IMP + L-Aspartate <=> GDP + Orthophosphate + N6-(1,2-Dicarboxyethyl)-AMP (R01135, EC 6.3.4.4). Catalysed by adenylosuccinate synthase: Pedsa_2023.
Step 2: N6-(1,2-Dicarboxyethyl)-AMP => AMP. N6-(1,2-Dicarboxyethyl)-AMP <=> Fumarate + AMP (R01083, EC 4.3.2.2). Catalysed by adenylosuccinate lyase: Pedsa_1738.
Step 3: AMP => ADP. ATP + AMP <=> 2 ADP (R00127, EC 2.7.4.3). Catalysed by adenylate kinase: Pedsa_2338.
Step 4: ADP => ATP. ATP + NDP <=> ADP + Nucleoside triphosphate (R00331, EC 2.7.4.6). Catalysed by nucleoside-diphosphate kinase: Pedsa_3605.

## Reaction sequence 9
Step 1: Octanoyl-[acp] => [Lipoyl-carrier protein E2]-N6-octanoyl-L-lysine. Octanoyl-[acp] + Lipoyl-carrier protein E2 <=> [Lipoyl-carrier protein E2]-N6-octanoyl-L-lysine + Acyl-carrier protein (R12427, EC 2.3.1.181). Catalysed by lipoyl(octanoyl) transferase: Pedsa_3584.
Step 2: [Lipoyl-carrier protein E2]-N6-octanoyl-L-lysine => Enzyme N6-(dihydrolipoyl)lysine. [Lipoyl-carrier protein E2]-N6-octanoyl-L-lysine + [Fe-S] cluster scaffold protein carrying a [4Fe-4S]2+ cluster + 2 S-Adenosyl-L-methionine + 2 Reduced [2Fe-2S] ferredoxin + 8 H+ <=> Enzyme N6-(dihydrolipoyl)lysine + [Fe-S] cluster scaffold protein + 2 Hydrogen sulfide + 4 Fe2+ + 2 L-Methionine + 2 5'-Deoxyadenosine + 2 Oxidized [2Fe-2S] ferredoxin (R12423, EC 2.8.1.8). Catalysed by lipoyl synthase: Pedsa_3469.
Step 3: From the substrate of step 1: Octanoyl-[acp] => [Glycine cleavage system H]-N6-octanoyl-L-lysine. Octanoyl-[acp] + Glycine cleavage system H <=> [Glycine cleavage system H]-N6-octanoyl-L-lysine + Acyl-carrier protein (R12428, EC 2.3.1.181). Catalysed by lipoyl(octanoyl) transferase: Pedsa_3584.
Step 4: [Glycine cleavage system H]-N6-octanoyl-L-lysine => Dihydrolipoylprotein. [Glycine cleavage system H]-N6-octanoyl-L-lysine + [Fe-S] cluster scaffold protein carrying a [4Fe-4S]2+ cluster + 2 S-Adenosyl-L-methionine + 2 Reduced [2Fe-2S] ferredoxin + 8 H+ <=> Dihydrolipoylprotein + [Fe-S] cluster scaffold protein + 2 Hydrogen sulfide + 4 Fe2+ + 2 L-Methionine + 2 5'-Deoxyadenosine + 2 Oxidized [2Fe-2S] ferredoxin (R12424, EC 2.8.1.8). Catalysed by lipoyl synthase: Pedsa_3469.

## Reaction sequence 10 (genes listed for only part of it)
Step 1: GTP => 2,5-Diamino-6-(5-phospho-D-ribosylamino)pyrimidin-4(3H)-one. GTP + 4 H2O <=> Formate + 2,5-Diamino-6-(5-phospho-D-ribosylamino)pyrimidin-4(3H)-one + 2 Orthophosphate (R00425, EC 3.5.4.25). Catalysed by 3,4-dihydroxy 2-butanone 4-phosphate synthase / GTP cyclohydrolase II: Pedsa_0362.
Step 2: 2,5-Diamino-6-(5-phospho-D-ribosylamino)pyrimidin-4(3H)-one => 5-Amino-6-(5'-phosphoribosylamino)uracil. 2,5-Diamino-6-(5-phospho-D-ribosylamino)pyrimidin-4(3H)-one + H2O <=> 5-Amino-6-(5'-phosphoribosylamino)uracil + Ammonia (R03459, EC 3.5.4.26). Catalysed by diaminohydroxyphosphoribosylaminopyrimidine deaminase / 5-amino-6-(5-phosphoribosylamino)uracil reductase: Pedsa_0906.
Step 3: 5-Amino-6-(5'-phosphoribosylamino)uracil => 5-Amino-6-(5'-phospho-D-ribitylamino)uracil. 5-Amino-6-(5'-phospho-D-ribitylamino)uracil + NADP+ <=> 5-Amino-6-(5'-phosphoribosylamino)uracil + NADPH + H+ (R03458, EC 1.1.1.193). Catalysed by diaminohydroxyphosphoribosylaminopyrimidine deaminase / 5-amino-6-(5-phosphoribosylamino)uracil reductase: Pedsa_0906.
Step 4: 5-Amino-6-(5'-phospho-D-ribitylamino)uracil => 5-Amino-6-(1-D-ribitylamino)uracil. Reaction R07280. No gene is listed for this step.
Step 5: New starting compound: D-Ribulose 5-phosphate => L-3,4-Dihydroxybutan-2-one 4-phosphate. D-Ribulose 5-phosphate <=> L-3,4-Dihydroxybutan-2-one 4-phosphate + Formate (R07281, EC 4.1.99.12). Catalysed by 3,4-dihydroxy 2-butanone 4-phosphate synthase / GTP cyclohydrolase II: Pedsa_0362.
Step 6: 5-Amino-6-(1-D-ribitylamino)uracil + L-3,4-Dihydroxybutan-2-one 4-phosphate => 6,7-Dimethyl-8-(D-ribityl)lumazine. 5-Amino-6-(1-D-ribitylamino)uracil + L-3,4-Dihydroxybutan-2-one 4-phosphate <=> 6,7-Dimethyl-8-(D-ribityl)lumazine + 2 H2O + Orthophosphate (R04457, EC 2.5.1.78). Catalysed by 6,7-dimethyl-8-ribityllumazine synthase: Pedsa_2651.
Step 7: 6,7-Dimethyl-8-(D-ribityl)lumazine => Riboflavin. 2 6,7-Dimethyl-8-(D-ribityl)lumazine <=> Riboflavin + 5-Amino-6-(1-D-ribitylamino)uracil (R00066, EC 2.5.1.9). Catalysed by riboflavin synthase: Pedsa_1826.
Step 8: Riboflavin => FMN. ATP + Riboflavin <=> ADP + FMN (R00549, EC 2.7.1.26). Catalysed by riboflavin kinase / FMN adenylyltransferase: Pedsa_0243.
Step 9: FMN => FAD. ATP + FMN <=> Diphosphate + FAD (R00161, EC 2.7.7.2). Catalysed by riboflavin kinase / FMN adenylyltransferase: Pedsa_0243.

## Reaction sequence 11 (genes listed for only part of it)
Step 1: Malonyl-[acyl-carrier protein] => Malonyl-[acp] methyl ester. Reaction R09543. No gene is listed for this step.
Step 2: Malonyl-[acp] methyl ester => 3-Ketoglutaryl-[acp] methyl ester. Malonyl-[acp] methyl ester + Malonyl-[acyl-carrier protein] <=> 3-Ketoglutaryl-[acp] methyl ester + CO2 + Acyl-carrier protein (R10115, EC 2.3.1.179, 2.3.1.41). Catalysed by 3-oxoacyl-[acyl-carrier-protein] synthase I: Pedsa_0666; 3-oxoacyl-[acyl-carrier-protein] synthase II: Pedsa_2756, Pedsa_3506.
Step 3: 3-Ketoglutaryl-[acp] methyl ester => 3-Hydroxyglutaryl-[acp] methyl ester. 3-Ketoglutaryl-[acp] methyl ester + NADPH + H+ <=> 3-Hydroxyglutaryl-[acp] methyl ester + NADP+ (R10116, EC 1.1.1.100). Catalysed by 3-oxoacyl-[acyl-carrier protein] reductase: Pedsa_0663, Pedsa_1191, Pedsa_2479, Pedsa_2676.
Step 4: 3-Hydroxyglutaryl-[acp] methyl ester => Enoylglutaryl-[acp] methyl ester. 3-Hydroxyglutaryl-[acp] methyl ester <=> Enoylglutaryl-[acp] methyl ester + H2O (R10117, EC 4.2.1.59). Catalysed by 3-hydroxyacyl-[acyl-carrier-protein] dehydratase: Pedsa_0664.
Step 5: Enoylglutaryl-[acp] methyl ester => Glutaryl-[acp] methyl ester. Enoylglutaryl-[acp] methyl ester + NADPH + H+ <=> Glutaryl-[acp] methyl ester + NADP+ (R10118, EC 1.3.1.10). Catalysed by enoyl-[acyl-carrier protein] reductase I: Pedsa_0667.
Step 6: Glutaryl-[acp] methyl ester => 3-Ketopimeloyl-[acp] methyl ester. Glutaryl-[acp] methyl ester + Malonyl-[acyl-carrier protein] <=> 3-Ketopimeloyl-[acp] methyl ester + CO2 + Acyl-carrier protein (R10119, EC 2.3.1.179, 2.3.1.41). Catalysed by 3-oxoacyl-[acyl-carrier-protein] synthase I: Pedsa_0666; 3-oxoacyl-[acyl-carrier-protein] synthase II: Pedsa_2756, Pedsa_3506.
Step 7: 3-Ketopimeloyl-[acp] methyl ester => 3-Hydroxypimeloyl-[acp] methyl ester. 3-Ketopimeloyl-[acp] methyl ester + NADPH + H+ <=> 3-Hydroxypimeloyl-[acp] methyl ester + NADP+ (R10120, EC 1.1.1.100). Catalysed by 3-oxoacyl-[acyl-carrier protein] reductase: Pedsa_0663, Pedsa_1191, Pedsa_2479, Pedsa_2676.
Step 8: 3-Hydroxypimeloyl-[acp] methyl ester => Enoylpimeloyl-[acp] methyl ester. 3-Hydroxypimeloyl-[acp] methyl ester <=> Enoylpimeloyl-[acp] methyl ester + H2O (R10121, EC 4.2.1.59). Catalysed by 3-hydroxyacyl-[acyl-carrier-protein] dehydratase: Pedsa_0664.
Step 9: Enoylpimeloyl-[acp] methyl ester => Pimeloyl-[acyl-carrier protein] methyl ester. Enoylpimeloyl-[acp] methyl ester + NADPH + H+ <=> Pimeloyl-[acyl-carrier protein] methyl ester + NADP+ (R10122, EC 1.3.1.10). Catalysed by enoyl-[acyl-carrier protein] reductase I: Pedsa_0667.
Step 10: Pimeloyl-[acyl-carrier protein] methyl ester => Pimeloyl-[acyl-carrier protein]. Reaction R09725. No gene is listed for this step.

## Reaction sequence 12 (genes listed for only part of it)
Step 1: Sulfur-carrier protein => Adenylyl-[sulfur-carrier protein]. Reaction R07459. No gene is listed for this step.
Step 2: Adenylyl-[sulfur-carrier protein] => Thiocarboxy-[sulfur-carrier protein]. Reaction R07461. No gene is listed for this step.
Step 3: New starting compound: L-Tyrosine => Iminoglycine. L-Tyrosine + S-Adenosyl-L-methionine + Reduced acceptor <=> Iminoglycine + 4-Cresol + 5'-Deoxyadenosine + L-Methionine + Acceptor (R10246, EC 4.1.99.19). Catalysed by 2-iminoacetate synthase: Pedsa_1380.
Step 4: 1-Deoxy-D-xylulose 5-phosphate + Iminoglycine + Thiocarboxy-[sulfur-carrier protein] => 2-[(2R,5Z)-2-Carboxy-4-methylthiazol-5(2H)-ylidene]ethyl phosphate. 1-Deoxy-D-xylulose 5-phosphate + Iminoglycine + Thiocarboxy-[sulfur-carrier protein] <=> 2-[(2R,5Z)-2-Carboxy-4-methylthiazol-5(2H)-ylidene]ethyl phosphate + Sulfur-carrier protein + 2 H2O (R10247, EC 2.8.1.10). Catalysed by thiazole synthase: Pedsa_1381.
Step 5: 2-[(2R,5Z)-2-Carboxy-4-methylthiazol-5(2H)-ylidene]ethyl phosphate => 2-(2-Carboxy-4-methylthiazol-5-yl)ethyl phosphate. Reaction R09977. No gene is listed for this step.
Step 6: New starting compound: Aminoimidazole ribotide => 4-Amino-2-methyl-5-(phosphooxymethyl)pyrimidine. Aminoimidazole ribotide + S-Adenosyl-L-methionine <=> 4-Amino-2-methyl-5-(phosphooxymethyl)pyrimidine + 5'-Deoxyadenosine + L-Methionine + Formate + CO (R03472, EC 4.1.99.17). Catalysed by phosphomethylpyrimidine synthase: Pedsa_1385.
Step 7: 4-Amino-2-methyl-5-(phosphooxymethyl)pyrimidine => 4-Amino-5-hydroxymethyl-2-methylpyrimidine diphosphate. ATP + 4-Amino-2-methyl-5-(phosphooxymethyl)pyrimidine <=> ADP + 4-Amino-5-hydroxymethyl-2-methylpyrimidine diphosphate (R04509, EC 2.7.4.7). Catalysed by hydroxymethylpyrimidine/phosphomethylpyrimidine kinase: Pedsa_1383.
Step 8: 4-Amino-5-hydroxymethyl-2-methylpyrimidine diphosphate + 2-(2-Carboxy-4-methylthiazol-5-yl)ethyl phosphate => Thiamin monophosphate. 4-Amino-5-hydroxymethyl-2-methylpyrimidine diphosphate + 2-(2-Carboxy-4-methylthiazol-5-yl)ethyl phosphate <=> Thiamin monophosphate + Diphosphate + CO2 (R10712, EC 2.5.1.3). Catalysed by thiamine-phosphate pyrophosphorylase: Pedsa_1382.
Step 9: Thiamin monophosphate => Thiamin diphosphate. ATP + Thiamin monophosphate <=> ADP + Thiamin diphosphate (R00617, EC 2.7.4.16). Catalysed by thiamine-monophosphate kinase: Pedsa_3018.

## Reaction sequence 13
Step 1: L-Glutamine => Carbamoyl phosphate. 2 ATP + L-Glutamine + HCO3- + H2O <=> 2 ADP + Orthophosphate + L-Glutamate + Carbamoyl phosphate (R00575, EC 6.3.5.5). Catalysed by carbamoyl-phosphate synthase large subunit: Pedsa_3133; carbamoyl-phosphate synthase small subunit: Pedsa_3596.
Step 2: Carbamoyl phosphate => N-Carbamoyl-L-aspartate. Carbamoyl phosphate + L-Aspartate <=> Orthophosphate + N-Carbamoyl-L-aspartate (R01397, EC 2.1.3.2). Catalysed by aspartate carbamoyltransferase catalytic subunit: Pedsa_1915.
Step 3: N-Carbamoyl-L-aspartate => (S)-Dihydroorotate. (S)-Dihydroorotate + H2O <=> N-Carbamoyl-L-aspartate (R01993, EC 3.5.2.3). Catalysed by dihydroorotase: Pedsa_0607, Pedsa_1710.
Step 4: (S)-Dihydroorotate => Orotate. (S)-Dihydroorotate + Quinone <=> Orotate + Hydroquinone (R01868, EC 1.3.5.2). Catalysed by dihydroorotate dehydrogenase: Pedsa_1489.
Step 5: Orotate + 5-Phospho-alpha-D-ribose 1-diphosphate => Orotidine 5'-phosphate. Orotidine 5'-phosphate + Diphosphate <=> Orotate + 5-Phospho-alpha-D-ribose 1-diphosphate (R01870, EC 2.4.2.10). Catalysed by orotate phosphoribosyltransferase: Pedsa_0214.
Step 6: Orotidine 5'-phosphate => UMP. Orotidine 5'-phosphate <=> UMP + CO2 (R00965, EC 4.1.1.23). Catalysed by orotidine-5'-phosphate decarboxylase: Pedsa_2099.

## Reaction sequence 14 (genes listed for only part of it)
Step 1: L-Valine <=> 3-Methyl-2-oxobutanoic acid. L-Valine + 2-Oxoglutarate <=> 3-Methyl-2-oxobutanoic acid + L-Glutamate (R01214, EC 2.6.1.42). Catalysed by branched-chain amino acid aminotransferase: Pedsa_2348, Pedsa_3571.
Step 2: 3-Methyl-2-oxobutanoic acid => 2-Dehydropantoate. 5,10-Methylenetetrahydrofolate + 3-Methyl-2-oxobutanoic acid + H2O <=> Tetrahydrofolate + 2-Dehydropantoate (R01226, EC 2.1.2.11). Catalysed by 3-methyl-2-oxobutanoate hydroxymethyltransferase: Pedsa_3597.
Step 3: 2-Dehydropantoate => (R)-Pantoate. Reaction R02472. No gene is listed for this step.
Step 4: New starting compound: L-Aspartate => beta-Alanine. L-Aspartate <=> beta-Alanine + CO2 (R00489, EC 4.1.1.11). Catalysed by aspartate 1-decarboxylase: Pedsa_2816.
Step 5: (R)-Pantoate + beta-Alanine => Pantothenate. ATP + (R)-Pantoate + beta-Alanine <=> AMP + Diphosphate + Pantothenate (R02473, EC 6.3.2.1). Catalysed by pantoate--beta-alanine ligase: Pedsa_2817.

## Reaction sequence 15 (genes listed for only part of it)
Step 1: Phosphoenolpyruvate => (2R)-O-Phospho-3-sulfolactate. (2R)-O-Phospho-3-sulfolactate <=> Sulfite + Phosphoenolpyruvate (R07476, EC 4.4.1.19). Catalysed by phosphosulfolactate synthase: Pedsa_3036.
Step 2: (2R)-O-Phospho-3-sulfolactate => (2R)-3-Sulfolactate. (2R)-O-Phospho-3-sulfolactate + H2O <=> (2R)-3-Sulfolactate + Orthophosphate (R05789, EC 3.1.3.71). Catalysed by 2-phosphosulfolactate phosphatase: Pedsa_3385.
Step 3: (2R)-3-Sulfolactate => 3-Sulfopyruvate. (2R)-3-Sulfolactate + NAD+ <=> 3-Sulfopyruvate + NADH + H+ (R07136, EC 1.1.1.337). Catalysed by L-2-hydroxycarboxylate dehydrogenase (NAD+): Pedsa_2198.
Step 4: 3-Sulfopyruvate => Sulfoacetaldehyde. Reaction R05774. No gene is listed for this step.
Step 5: Sulfoacetaldehyde => Coenzyme M. Reaction R09153. No gene is listed for this step.

## Reaction sequence 16 (genes listed for only part of it)
Step 1: Tetrahydrofolate => 5,10-Methylenetetrahydrofolate. 5,10-Methylenetetrahydrofolate + Glycine + H2O <=> Tetrahydrofolate + L-Serine (R00945, EC 2.1.2.1). Catalysed by glycine hydroxymethyltransferase: Pedsa_3259.
Step 2: 5,10-Methylenetetrahydrofolate <=> 5,10-Methenyltetrahydrofolate. 5,10-Methylenetetrahydrofolate + NADP+ <=> 5,10-Methenyltetrahydrofolate + NADPH (R01220, EC 1.5.1.5). Catalysed by methylenetetrahydrofolate dehydrogenase (NADP+) / methenyltetrahydrofolate cyclohydrolase: 5 (Pedsa_1461).
Step 3: 5,10-Methenyltetrahydrofolate <=> 10-Formyltetrahydrofolate. 5,10-Methenyltetrahydrofolate + H2O <=> 10-Formyltetrahydrofolate + H+ (R01655, EC 3.5.4.9). Catalysed by methylenetetrahydrofolate dehydrogenase (NADP+) / methenyltetrahydrofolate cyclohydrolase: 5.
Step 4: 10-Formyltetrahydrofolate => Tetrahydrofolate. Reaction R00943. No gene is listed for this step.

## Further reactions
- Uroporphyrinogen III => Precorrin 2. 2 S-Adenosyl-L-methionine + Uroporphyrinogen III <=> 2 S-Adenosyl-L-homocysteine + Precorrin 2 (R03194, EC 2.1.1.107). Catalysed by uroporphyrin-III C-methyltransferase: Pedsa_3425.
- 1,4-Dihydroxy-2-naphthoyl-CoA => 1,4-Dihydroxy-2-naphthoate. 1,4-Dihydroxy-2-naphthoyl-CoA + H2O <=> 1,4-Dihydroxy-2-naphthoate + CoA (R07262, EC 3.1.2.28). Catalysed by 1,4-dihydroxy-2-naphthoyl-CoA hydrolase: Pedsa_2924.
- Demethylmenaquinol => Menaquinol. Demethylmenaquinol + S-Adenosyl-L-methionine <=> Menaquinol + S-Adenosyl-L-homocysteine (R09736, EC 2.1.1.163). Catalysed by demethylmenaquinone methyltransferase / 2-methoxy-6-polyprenyl-1,4-benzoquinol methylase: Pedsa_1965.
- 4-Hydroxybenzoate + all-trans-Polyprenyl diphosphate => 4-Hydroxy-3-polyprenylbenzoate. all-trans-Polyprenyl diphosphate + 4-Hydroxybenzoate <=> 4-Hydroxy-3-polyprenylbenzoate + Diphosphate (R05000, EC 2.5.1.39). Catalysed by 4-hydroxybenzoate polyprenyltransferase: Pedsa_1968.
- 4-Hydroxy-3-polyprenylbenzoate => 2-Polyprenylphenol. 2-Polyprenylphenol + CO2 <=> 4-Hydroxy-3-polyprenylbenzoate (R04985, EC 4.1.1.98). Catalysed by 4-hydroxy-3-polyprenylbenzoate decarboxylase: Pedsa_2089; flavin prenyltransferase: Pedsa_0923.
- 2-Methoxy-6-all-trans-polyprenyl-1,4-benzoquinol => 5-Methoxy-2-methyl-3-(all-trans-polyprenyl)benzene-1,4-diol. S-Adenosyl-L-methionine + 2-Methoxy-6-all-trans-polyprenyl-1,4-benzoquinol <=> S-Adenosyl-L-homocysteine + 5-Methoxy-2-methyl-3-(all-trans-polyprenyl)benzene-1,4-diol (R09737, EC 2.1.1.201). Catalysed by demethylmenaquinone methyltransferase / 2-methoxy-6-polyprenyl-1,4-benzoquinol methylase: Pedsa_1965.
- Cob(II)yrinate a,c diamide => Adenosyl cobyrinate a,c diamide. 2 ATP + 2 Cob(II)yrinate a,c diamide + [Reduced NADPH---hemoprotein reductase] <=> 2 Triphosphate + 2 Adenosyl cobyrinate a,c diamide + [Oxidized NADPH---hemoprotein reductase] (R12184, EC 2.5.1.17). Catalysed by cob(I)alamin adenosyltransferase: Pedsa_0626.
- N1-(5-Phospho-alpha-D-ribosyl)-5,6-dimethylbenzimidazole => alpha-Ribazole. N1-(5-Phospho-alpha-D-ribosyl)-5,6-dimethylbenzimidazole + H2O <=> alpha-Ribazole + Orthophosphate (R04594, EC 3.1.3.73). Catalysed by alpha-ribazole phosphatase: Pedsa_1013.
- Coproporphyrin III => Fe-coproporphyrin III. Fe-coproporphyrin III + 2 H+ <=> Coproporphyrin III + Fe2+ (R11329, EC 4.99.1.9). Catalysed by protoporphyrin/coproporphyrin ferrochelatase: Pedsa_3840.
- D-Fructose 6-phosphate => D-Mannose 6-phosphate. D-Mannose 6-phosphate <=> D-Fructose 6-phosphate (R00772, EC 5.3.1.8). Catalysed by mannose-6-phosphate isomerase: Pedsa_2298.
- UDP-glucose => UDP-glucuronate. UDP-glucose + H2O + 2 NAD+ <=> UDP-glucuronate + 2 NADH + 2 H+ (R00286, EC 1.1.1.22). Catalysed by UDPglucose 6-dehydrogenase: Pedsa_3845.
- beta-D-Glucuronoside => D-Glucuronate. H2O + beta-D-Glucuronoside <=> D-Glucuronate + Alcohol (R01478, EC 3.2.1.31). Catalysed by beta-glucuronidase: Pedsa_2639.
- L-Gulonate => L-Gulono-1,4-lactone. L-Gulono-1,4-lactone + H2O <=> L-Gulonate (R02933, EC 3.1.1.17). Catalysed by gluconolactonase: Pedsa_3386.
- 2-Oxo-3-hydroxy-4-phosphobutanoate <=> O-Phospho-4-hydroxy-L-threonine. O-Phospho-4-hydroxy-L-threonine + 2-Oxoglutarate <=> 2-Oxo-3-hydroxy-4-phosphobutanoate + L-Glutamate (R05085, EC 2.6.1.52). Catalysed by phosphoserine aminotransferase: Pedsa_1000.
- 3-Amino-2-oxopropyl phosphate => Pyridoxine phosphate. 3-Amino-2-oxopropyl phosphate + 1-Deoxy-D-xylulose 5-phosphate <=> Pyridoxine phosphate + Orthophosphate + 2 H2O (R05838, EC 2.6.99.2). Catalysed by pyridoxine 5-phosphate synthase: Pedsa_2375.
- Pyridoxine phosphate => Pyridoxal phosphate. Pyridoxine phosphate + Oxygen <=> Hydrogen peroxide + Pyridoxal phosphate (R00278, EC 1.4.3.5). Catalysed by pyridoxamine 5'-phosphate oxidase: Pedsa_1348.
- Thiamin monophosphate => Thiamine. Thiamin monophosphate + H2O <=> Thiamine + Orthophosphate (R02135, EC 3.1.3.1). Catalysed by alkaline phosphatase: Pedsa_1511.
- 8-Amino-7-(carboxyamino)nonanoate => Dethiobiotin. 8-Amino-7-(carboxyamino)nonanoate + ATP <=> Dethiobiotin + ADP + Orthophosphate (R12934, EC 6.3.3.3). Catalysed by dethiobiotin synthetase: Pedsa_3336.
- Chorismate => 4-Amino-4-deoxychorismate. Chorismate + L-Glutamine <=> 4-Amino-4-deoxychorismate + L-Glutamate (R01716, EC 2.6.1.85). Catalysed by para-aminobenzoate synthetase component I: Pedsa_2024.
- Phylloquinone => Phylloquinol. Phylloquinone + NADH + H+ <=> Phylloquinol + NAD+ (R03816, EC 1.6.5.2). Catalysed by NAD(P)H dehydrogenase (quinone): Pedsa_0619.
- Heme => Heme O. Heme + H2O + trans,trans-Farnesyl diphosphate <=> Heme O + Diphosphate (R07411, EC 2.5.1.141). Catalysed by heme o synthase: Pedsa_2619.
- Heme O => Heme A. Heme O + H2O + 2 Acceptor <=> Heme A + 2 Reduced acceptor (R07412, EC 1.17.99.9). Catalysed by heme a synthase: Pedsa_2620.
- GTP => 7,8-Dihydroneopterin 3'-triphosphate. GTP + H2O <=> 7,8-Dihydroneopterin 3'-triphosphate + Formate (R00424, EC 3.5.4.16). Catalysed by GTP cyclohydrolase IA: Pedsa_2884.
- 7,8-Dihydroneopterin 3'-triphosphate => 6-Pyruvoyltetrahydropterin. 7,8-Dihydroneopterin 3'-triphosphate <=> 6-Pyruvoyltetrahydropterin + Triphosphate (R04286, EC 4.2.3.12). Catalysed by 6-pyruvoyltetrahydropterin/6-carboxytetrahydropterin synthase: Pedsa_2383, Pedsa_2885.
- 4-Methyl-5-(2-phosphooxyethyl)thiazole + 4-Amino-5-hydroxymethyl-2-methylpyrimidine diphosphate => Thiamin monophosphate. 4-Amino-5-hydroxymethyl-2-methylpyrimidine diphosphate + 4-Methyl-5-(2-phosphooxyethyl)thiazole <=> Diphosphate + Thiamin monophosphate (R03223, EC 2.5.1.3). Catalysed by thiamine-phosphate pyrophosphorylase: Pedsa_1382.
- Menaquinone => Menaquinol. Menaquinone + H+ + NADH <=> Menaquinol + NAD+ (R02964, EC 1.6.5.2). Catalysed by NAD(P)H dehydrogenase (quinone): Pedsa_0619.
- NAD+ => NADP+. ATP + NAD+ <=> ADP + NADP+ (R00104, EC 2.7.1.23). Catalysed by NAD+ kinase: Pedsa_1958.
- Dihydrofolate <=> Folate. Dihydrofolate + NAD+ <=> Folate + NADH + H+ (R02235, EC 1.5.1.3). Catalysed by dihydrofolate reductase: Pedsa_2045.
- Folate => Tetrahydrofolate. Tetrahydrofolate + 2 NAD+ <=> Folate + 2 NADH + 2 H+ (R00937, EC 1.5.1.3). Catalysed by dihydrofolate reductase: Pedsa_2045.
- Tetrahydrofolate <=> THF-L-glutamate. ATP + Tetrahydrofolate + L-Glutamate <=> ADP + Orthophosphate + THF-L-glutamate (R00942, EC 6.3.2.17). Catalysed by dihydrofolate synthase / folylpolyglutamate synthase: Pedsa_1924.
- Folate => Tetrahydrofolate. Tetrahydrofolate + 2 NADP+ <=> Folate + 2 NADPH + 2 H+ (R00940, EC 1.5.1.3). Catalysed by dihydrofolate reductase: Pedsa_2045.
- Dihydrofolate <=> Folate. Dihydrofolate + NADP+ <=> Folate + NADPH + H+ (R02236, EC 1.5.1.3). Catalysed by dihydrofolate reductase: Pedsa_2045.
- UDP-glucuronate <=> UDP-D-galacturonate (R01385, EC 5.1.3.6). Catalysed by UDP-glucuronate 4-epimerase: Pedsa_0830.
- 4-Amino-5-hydroxymethyl-2-methylpyrimidine => 4-Amino-2-methyl-5-(phosphooxymethyl)pyrimidine. ATP + 4-Amino-5-hydroxymethyl-2-methylpyrimidine <=> ADP + 4-Amino-2-methyl-5-(phosphooxymethyl)pyrimidine (R03471, EC 2.7.1.49). Catalysed by hydroxymethylpyrimidine/phosphomethylpyrimidine kinase: Pedsa_1383.
- Enzyme N6-(dihydrolipoyl)lysine <=> Enzyme N6-(lipoyl)lysine. Enzyme N6-(dihydrolipoyl)lysine + NAD+ <=> Enzyme N6-(lipoyl)lysine + NADH + H+ (R07618, EC 1.8.1.4). Catalysed by dihydrolipoyl dehydrogenase: Pedsa_0439, Pedsa_2463.
- L-Methionine => S-Adenosyl-L-methionine. Orthophosphate + Diphosphate + S-Adenosyl-L-methionine <=> ATP + L-Methionine + H2O (R00177, EC 2.5.1.6). Catalysed by S-adenosylmethionine synthetase: Pedsa_2970.
- Nicotinate => Nicotinate D-ribonucleotide. Nicotinate D-ribonucleotide + Diphosphate + ADP + Orthophosphate <=> Nicotinate + 5-Phospho-alpha-D-ribose 1-diphosphate + ATP + H2O + H+ (R01724, EC 6.3.4.21). Catalysed by nicotinate phosphoribosyltransferase: Pedsa_1104.
- Cob(I)alamin => Cobamide coenzyme. ATP + Cob(I)alamin <=> Triphosphate + Cobamide coenzyme (R01492, EC 2.5.1.17). Catalysed by cob(I)alamin adenosyltransferase: Pedsa_0626.
- L-Cysteine => [Enzyme]-S-sulfanylcysteine. [Enzyme]-cysteine + L-Cysteine <=> [Enzyme]-S-sulfanylcysteine + L-Alanine (R07460, EC 2.8.1.7). Catalysed by cysteine desulfurase: Pedsa_1357, Pedsa_2074.
- 7,8-Dihydrobiopterin => Tetrahydrobiopterin. Tetrahydrobiopterin + NADP+ <=> 7,8-Dihydrobiopterin + NADPH + H+ (R11765, EC 1.5.1.3). Catalysed by dihydrofolate reductase: Pedsa_2045.
- THF-polyglutamate <=> THF-polyglutamate. ATP + THF-polyglutamate(n) + L-Glutamate <=> ADP + Orthophosphate + THF-polyglutamate(n+1) (R04241, EC 6.3.2.17). Catalysed by dihydrofolate synthase / folylpolyglutamate synthase: Pedsa_1924.

This pathway is Biosynthesis of cofactors - Pseudopedobacter saltans.
KEGG pathway psn01240
Class: Pathway map

## Modules complete in this genome
- Tetrahydrofolate biosynthesis, GTP => THF (M00126)
- Adenine ribonucleotide biosynthesis, IMP => ADP,ATP (M00049)
- Pyrimidine ribonucleotide biosynthesis, UMP => UDP/UTP,CDP/CTP (M00052)
- NAD biosynthesis, aspartate => quinolinate => NAD (M00115)
- Coenzyme A biosynthesis, pantothenate => CoA (M00120)
- Heme biosynthesis, plants and bacteria, glutamate => heme (M00121)
- Biotin biosynthesis, pimeloyl-ACP/CoA => biotin (M00123)
- Lipoic acid biosynthesis, plants and bacteria, octanoyl-ACP => dihydrolipoyl-E2/H (M00881)
- Menaquinone biosynthesis, futalosine pathway (M00930)
